Cysteine Metabolism in Escherichia coli (genome 562.50524)
Subsystem of BiGGr 562_50524, a genome-scale metabolic model of Escherichia coli (genome 562.50524). It holds 14 reactions and 27 genes.
The model file names no subsystems; reactions are grouped by the subsystem or pathway that their identifiers have in BiGG, VMH, KEGG or MetaCyc, so a group may be only a fragment of its pathway.

1. Sulfate adenyltransferase (SADT2), EC 2.7.7.4
   ATP(4-) + GTP(4-) + H2O + sulfate → 5'-adenylyl sulfate(2-) + GDP(3-) + phosphate + diphosphate(3-)  (cytosol)
   Genes: DKLNOOIN_04359 and DKLNOOIN_04360

2. adenylyl-sulfate kinase (ADSK), EC 2.7.1.25
   5'-adenylyl sulfate(2-) + ATP(4-) → ADP(3-) + hydron + 3'-phosphonato-5'-adenylyl sulfate(4-)  (cytosol)
   Genes: DKLNOOIN_04361
   Rhea 24152

3. sulfite reductase (NADPH2) (SULR), EC 1.8.1.2
   5 hydron + 3 NADPH(4-) + sulfite → 3 H2O + hydrogen sulfide + 3 NADP(3-)  (cytosol)
   Genes: DKLNOOIN_04353 and DKLNOOIN_04354

4. cysteine synthase (CYSS_2), EC 2.5.1.47, 2.5.1.65
   O-acetyl-L-serine + hydrogen sulfide → acetate + L-cysteine zwitterion + hydron  (cytosol)
   Genes: DKLNOOIN_04634 or DKLNOOIN_04640
   Rhea 14829

5. Cysteine Desulfhydrase (CYSDS), EC 4.4.1.1, 4.4.1.28, 4.4.1.8
   L-cysteine zwitterion + H2O → hydrogen sulfide + ammonium + pyruvate  (cytosol)
   Genes: DKLNOOIN_03977 or DKLNOOIN_03261
   Rhea 24931

6. cysteine transaminase irreversible (CYSTA), EC 2.6.1.1, 2.6.1.3
   2-oxoglutarate(2-) + L-cysteine zwitterion → L-glutamate(1-) + 3-mercaptopyruvate  (cytosol)
   Genes: DKLNOOIN_01385
   Rhea 17441

7. 3-mercaptopyruvate sulfurtransferase (MCPST), EC 2.8.1.2
   hydrogen cyanide + 3-mercaptopyruvate → hydron + pyruvate + thiocyanate  (cytosol)
   Genes: DKLNOOIN_04549

8. L-cysteine sulfinic acid desulfurase (CYSSADS), EC 4.1.1.12, 4.4.1.1
   3-sulfinato-L-alaninate(2-) + 2 hydron → L-alanine + sulfur dioxide  (cytosol)
   Genes: DKLNOOIN_04304 or DKLNOOIN_00628

9. Phosphoadenylyl-sulfate reductase (thioredoxin) (__Ecoli_panGEMs__PAPSR)
   Reduced thioredoxin + 3'-phosphonato-5'-adenylyl sulfate(4-) → Oxidized thioredoxin + 2 hydron + adenosine 3',5'-bismonophosphate(4-) + sulfite  (cytosol)
   Genes: (DKLNOOIN_04494 and DKLNOOIN_04355) or (DKLNOOIN_03193 and DKLNOOIN_04355)

10. 3',5'-bisphosphate nucleotidase (BPNT), EC 3.1.3.7, 3.1.3.97
   H2O + adenosine 3',5'-bismonophosphate(4-) → adenosine 5'-monophosphate(2-) + phosphate  (cytosol)
   Genes: DKLNOOIN_02646
   Rhea 10040

11. Phosphoadenylyl-sulfate reductase (glutaredoxin) (__Ecoli_panGEMs__PAPSR2)
   Glutaredoxin (reduced) + 3'-phosphonato-5'-adenylyl sulfate(4-) → Glutaredoxin (oxidized) + 2 hydron + adenosine 3',5'-bismonophosphate(4-) + sulfite  (cytosol)
   Genes: (DKLNOOIN_03364 and DKLNOOIN_04355) or (DKLNOOIN_01564 and DKLNOOIN_04355) or (DKLNOOIN_01272 and DKLNOOIN_04355) or (DKLNOOIN_00655 and DKLNOOIN_04355)

12. serine O-acetyltransferase (SERAT), EC 2.3.1.30
   acetyl-CoA(4-) + L-serine ⇌ O-acetyl-L-serine + coenzyme A(4-)  (cytosol)
   Genes: DKLNOOIN_03367
   Rhea 24560

13. alanyl aminopeptidase (cys-gly) (AMPTASECG), EC 3.4.11.1, 3.4.11.2, 3.4.11.23
   L-cysteinylglycine zwitterion + H2O → L-cysteine zwitterion + glycine  (cytosol)
   Genes: DKLNOOIN_01381 or DKLNOOIN_02605 or DKLNOOIN_04547 or DKLNOOIN_02115
   Rhea 28783

14. D-cysteine desulfhydrase (CYSDDS), EC 4.4.1.15
   D-cysteine zwitterion + H2O → hydrogen sulfide + ammonium + pyruvate  (cytosol)
   Genes: DKLNOOIN_00269
   Rhea 11268